Lreu_LR19 (Lactobacillus_reuteri_MM41A_GEM): Glutamate metabolism
Organism: Limosilactobacillus reuteri
3 reactions and 6 genes.
The model file names no subsystems; reactions are grouped by the subsystem or pathway that their identifiers have in BiGG, VMH, KEGG or MetaCyc, so a group may be only a fragment of its pathway.

1. Glutamine synthetase (GLNS), EC 6.3.1.2
   ATP + L-Glutamate + Ammonium → ADP + L-Glutamine + H+ + Phosphate  (cytosol)
   Genes: DKZ27_07135

2. Glutaminase (GLUN), EC 1.4.1.13, 1.4.7.1, 3.5.1.2, 3.5.1.38, 4.3.3.6, 6.3.4.2, 6.3.5.2, 6.3.5.4, 6.3.5.5
   L-Glutamine + H2O → L-Glutamate + Ammonium  (cytosol)
   Genes: (DKZ27_10320 or b1524_missing) or (DKZ27_10320 or Lreu_0246_missing)

3. Glutamate Decarboxylase (GLUDC), EC 4.1.1.15
   L-Glutamate + H+ → 4-Aminobutanoate + CO2  (cytosol)
   Genes: b3517_missing or DKZ27_08770